AGORA2 Salmonella enterica subsp enterica serovar Gallinarum str 9184: Glycerophospholipid metabolism (part 1 of 2)
Organism: Salmonella enterica subsp enterica serovar Gallinarum str 9184
203 reactions and 67 genes.

reaction | equation | compartment | EC | gene rule | PMID
AAGCPT: CDPcholine:1-alkenyl-2-acylglycerol cholinephosphotransferase | 1-Alkenyl-2-acylglycerol + CDPcholine <-> Choline plasmalogen + CMP + H+ | cytosol | - | WP_000039997.1 | -
AGPAT: Acetyl-CoA:1-alkyl-sn-glycero-3-phosphate 2-O-acetyltransferase | 1-alkyl-sn-glycerol 3-phosphate(1-) + Acetyl-CoA + H+ <-> 2-Acetyl-1-alkyl-sn-glycero-3-phosphate + CoA | cytosol | - | SEEG9184_RS11555 | -
AIHPDCOATA: 14-methyl-hexa-decanoyl-ACP[acyl-carrier-protein] transferase | 14-methyl-hexa-decanoyl-ACP + CoA <-> acyl carrier protein + fa12coa,Anteiso-C17:0 CoA Anteisoheptadecanoyl-CoA | cytosol | 2.3.1.180 | WP_000191342.1 or SEEG9184_RS10960 | -
2MBCOATA: 2-methylbutanoyl-CoA[acyl-carrier-protein] transferase | 2-methylbutanoyl-CoA(4-) + acyl carrier protein <-> 2-methylbutanoyl-ACP,2-methylbutyryl-ACP + CoA | cytosol | 2.3.1.180 | SEEG9184_RS10960 or WP_000191342.1 | -
AIPDCOATA: 12-methyl-tetra-decanoyl-ACP[acyl-carrier-protein] transferase | 12-methyl-tetra-decanoyl-ACP + CoA <-> acyl carrier protein + fa4coa,Anteiso-C15:0 CoA Anteisopentadecanoyl-CoA | cytosol | 2.3.1.180 | SEEG9184_RS10960 or WP_000191342.1 | -
IBCOATA: 2-methylpropionyl-CoA[acyl-carrier-protein] transferase | acyl carrier protein + isobutyryl-CoA(4-) <-> 2-methylpropionyl-ACP,isobutyryl-ACP + CoA | cytosol | 2.3.1.180 | SEEG9184_RS10960 or WP_000191342.1 | -
IHDCOATA: 14-methyl-pentadecanoyl-ACP[acyl-carrier-protein] transferase | 14-methyl-pentadecanoyl-ACP + CoA <-> acyl carrier protein + fa6coa,Iso-C16:0 CoA Isohexadecanoyl-CoA | cytosol | 2.3.1.180 | SEEG9184_RS10960 or WP_000191342.1 | -
IHPDCOATA: 15-methyl-hexa-decanoyl-ACP[acyl-carrier-protein] transferase | 15-methyl-hexa-decanoyl-ACP + CoA <-> acyl carrier protein + fa11coa, Iso-C17:0 CoA Isoheptadecanoyl-CoA | cytosol | 2.3.1.180 | SEEG9184_RS10960 or WP_000191342.1 | -
IPDCOATA: 13-methyl-tetra-decanoyl-ACP[acyl-carrier-protein] transferase | 13-methyl-tetra-decanoyl-ACP + CoA <-> acyl carrier protein + fa3coa,Iso-C15:0 CoA Isopentadecanoyl-CoA | cytosol | 2.3.1.180 | SEEG9184_RS10960 or WP_000191342.1 | -
ITDCOATA: 12-methyl-tridecanoyl-ACP[acyl-carrier-protein] transferase | 12-methyl-tridecanoyl-ACP + CoA <-> acyl carrier protein + fa1coa,Iso-C14:0 CoA Isotetradecanoyl-CoA | cytosol | 2.3.1.180 | WP_000191342.1 or SEEG9184_RS10960 | -
IVCOATA: 3-methylbutanoyl-CoA[acyl-carrier-protein] transferase | acyl carrier protein + Isovaleryl-CoA <-> 3-methylbutanoyl-ACP,isovaleryl-ACP + CoA | cytosol | 2.3.1.180 | SEEG9184_RS10960 or WP_000191342.1 | -
PMTCOATA: hexadecanoyl-ACP[acyl-carrier-protein] transferase | CoA + Palmitoyl-ACP (n-C16:0ACP) <-> acyl carrier protein + Palmitoyl-CoA (n-C16:0CoA) | cytosol | 2.3.1.180 | WP_000191342.1 or SEEG9184_RS10960 | -
STCOATA: stearyl-ACP[acyl-carrier-protein] transferase | CoA + Octadecanoyl-ACP (n-C18:0ACP) <-> acyl carrier protein + Stearoyl-CoA (n-C18:0CoA) | cytosol | 2.3.1.180 | SEEG9184_RS10960 or WP_000191342.1 | -
TDCOATA: tetradecanoyl-ACP[acyl-carrier-protein] transferase | CoA + Myristoyl-ACP (n-C14:0ACP) <-> acyl carrier protein + Tetradecanoyl-CoA (n-C14:0CoA) | cytosol | 2.3.1.180 | WP_000191342.1 or SEEG9184_RS10960 | -
ACOAAGPAT140: myristoyl-1-acylglycerol-3-phosphate O-acyltransferase | 1-tetradecanoyl-sn-glycerol 3-phosphate + Tetradecanoyl-CoA (n-C14:0CoA) -> CoA + 1,2-ditetradecanoyl-sn-glycerol 3-phosphate | cytosol | 2.3.1.51 | WP_000965730.1 or SEEG9184_RS04940 | -
DASYN140: CDP-diacylglycerol synthetase (n-C14:0) | CTP + H+ + 1,2-ditetradecanoyl-sn-glycerol 3-phosphate -> CDP-1,2-ditetradecanoylglycerol + Diphosphate | cytosol | 2.7.7.41 | WP_000922422.1 or SEEG9184_RS19755 | -
CDAPPA140: CDP-Diacylglycerol pyrophostatase (n-C14:0) | CDP-1,2-ditetradecanoylglycerol + H2O -> CMP + 2 H+ + 1,2-ditetradecanoyl-sn-glycerol 3-phosphate | cytosol | 3.6.1.26 | WP_000750762.1 or SEEG9184_RS02920 | -
PGSA140: Phosphatidylglycerol synthase (n-C14:0) | CDP-1,2-ditetradecanoylglycerol + Glycerol 3-phosphate -> CMP + H+ + Phosphatidylglycerophosphate (ditetradecanoyl, n-C14:0) | cytosol | 2.7.8.5 | WP_001160192.1 or SEEG9184_RS15230 | -
PGPP140: phosphatidylglycerol phosphate phosphatase (n-C14:0) | H2O + Phosphatidylglycerophosphate (ditetradecanoyl, n-C14:0) -> Phosphatidylglycerol (ditetradecanoyl, n-C14:0) + phosphate | cytosol | 3.1.3.27 | (WP_000154063.1 or SEEG9184_RS18680) or (SEEG9184_RS13690 or WP_000948652.1) | -
CLPNS140: myristoyl-cardiolipin synthase | 2 Phosphatidylglycerol (ditetradecanoyl, n-C14:0) <-> cardiolipin (tetratetradecanoyl, n-C14:0) + Glycerol | cytosol | 2.7.8.- | SEEG9184_RS16765 or SEEG9184_RS13845 | -
CLPNS160: palmitoyl-cardiolipin synthase | 2 Phosphatidylglycerol (dihexadecanoyl, n-C16:0) <-> cardiolipin (tetrahexadecanoyl, n-C16:0) + Glycerol | cytosol | 2.7.8.- | SEEG9184_RS16765 or SEEG9184_RS13845 | -
CLPNS180: stearoyl-cardiolipin synthase | 2 Phosphatidylglycerol (dioctadecanoyl, n-C18:0) <-> cardiolipin (tetraoctadecanoyl, n-C18:0) + Glycerol | cytosol | 2.7.8.- | SEEG9184_RS13845 or SEEG9184_RS16765 | -
CLPNSAI15: anteisopentadecanoyl-cardiolipin synthase | 2 Phosphatidylglycerol (12-methyl-tetradecanoyl, anteiso-C15) <-> cardiolipin (12-methyl-tetradecanoyl, anteiso-C15) + Glycerol | cytosol | 2.7.8.- | SEEG9184_RS13845 or SEEG9184_RS16765 | -
CLPNSAI17: anteisoheptadecanoyl-cardiolipin synthase | 2 Phosphatidylglycerol (14-methyl-hexadecanoyl, anteiso-C17) <-> cardiolipin (14-methyl-hexadecanoyl, anteiso-C17) + Glycerol | cytosol | 2.7.8.- | SEEG9184_RS13845 or SEEG9184_RS16765 | -
CLPNSI14: isotetradecanoyl-cardiolipin synthase | 2 Phosphatidylglycerol (12-methyltridecanoyl, iso-C14) <-> cardiolipin (12-methyl-tridecanoyl, iso-C14) + Glycerol | cytosol | 2.7.8.- | SEEG9184_RS13845 or SEEG9184_RS16765 | -
CLPNSI15: isopentadecanoyl-cardiolipin synthase | 2 Phosphatidylglycerol (13-methyltetradecanoyl, iso-C15) <-> cardiolipin (13-methyl-tetradecanoyl, iso-C15) + Glycerol | cytosol | 2.7.8.- | SEEG9184_RS16765 or SEEG9184_RS13845 | -
CLPNSI16: isohexadecanoyl-cardiolipin synthase | 2 Phosphatidylglycerol (14-methylpentadecanoyl, iso-C16) <-> cardiolipin (14-methyl-pentadecanoyl, iso-C16) + Glycerol | cytosol | 2.7.8.- | SEEG9184_RS16765 or SEEG9184_RS13845 | -
CLPNSI17: isoheptadecanoyl-cardiolipin synthase | 2 Phosphatidylglycerol (15-methyl-hexadecanoyl, iso-C17) <-> cardiolipin (15-methyl-hexadecanoyl, iso-C17) + Glycerol | cytosol | 2.7.8.- | SEEG9184_RS13845 or SEEG9184_RS16765 | -
GLYCDx: Glycerol dehydrogenase | Glycerol + NAD+ -> glycerone + H+ + NADH | cytosol | 1.1.1.6 | (WP_000258849.1 or SEEG9184_RS01600 or WP_000374031.1 or SEEG9184_RS17775 or SEEG9184_RS03160) or (WP_000258849.1 or SEEG9184_RS01600 or SEEG9184_RS03160 or SEEG9184_RS17775 or WP_000374031.1) | -
GLYK: Glycerol Kinase | ATP + Glycerol -> ADP + Glycerol 3-phosphate + H+ | cytosol | 2.7.1.30 | SEEG9184_RS03025 or WP_000136809.1 | -
G3PAT120: glycerol-3-phosphate acyltransferase (C12:0) | Dodecanoyl-ACP (n-C12:0ACP) + Glycerol 3-phosphate -> 1-acyl-sn-glycerol 3-phosphate(2-) + acyl carrier protein | cytosol | 2.3.1.15 | (WP_001272784.1 or SEEG9184_RS22760) or (SEEG9184_RS04760 and SEEG9184_RS10950) | -
AGPAT120: 1-tetradecanoyl-sn-glycerol 3-phosphate O-acyltransferase (n-C12:0) | 1-acyl-sn-glycerol 3-phosphate(2-) + Dodecanoyl-ACP (n-C12:0ACP) -> acyl carrier protein + 1,2-didodecanoyl-sn-glycerol 3-phosphate | cytosol | 2.3.1.51 | SEEG9184_RS04940 or WP_000965730.1 | -
DASYN120: CDP-diacylglycerol synthetase (n-C12:0) | CTP + H+ + 1,2-didodecanoyl-sn-glycerol 3-phosphate -> CDP-1,2-didodecanoylglycerol + Diphosphate | cytosol | 2.7.7.41 | SEEG9184_RS19755 or WP_000922422.1 | -
CDAPPA120: CDP-Diacylglycerol pyrophostatase (n-C12:0) | CDP-1,2-didodecanoylglycerol + H2O -> CMP + 2 H+ + 1,2-didodecanoyl-sn-glycerol 3-phosphate | cytosol | 3.6.1.26 | WP_000750762.1 or SEEG9184_RS02920 | -
PGSA120: Phosphatidylglycerol synthase (n-C12:0) | CDP-1,2-didodecanoylglycerol + Glycerol 3-phosphate -> CMP + H+ + Phosphatidylglycerophosphate (didodecanoyl, n-C12:0) | cytosol | 2.7.8.5 | SEEG9184_RS15230 or WP_001160192.1 | -
PGPP120: phosphatidylglycerol phosphate phosphatase (n-C14:0) | H2O + Phosphatidylglycerophosphate (didodecanoyl, n-C12:0) -> Phosphatidylglycerol (didodecanoyl, n-C12:0) + phosphate | cytosol | 3.1.3.27 | (SEEG9184_RS18680 or WP_000154063.1) or (WP_000948652.1 or SEEG9184_RS13690) | -
PSSA120: Phosphatidylserine syntase (n-C12:0) | CDP-1,2-didodecanoylglycerol + L-serine -> CMP + H+ + phosphatidylserine (didodecanoyl, n-C12:0) | cytosol | 2.7.8.8 | SEEG9184_RS07310 | -
PSD120: Phosphatidylserine decarboxylase (n-C12:0) | H+ + phosphatidylserine (didodecanoyl, n-C12:0) -> CO2 + phosphatidylethanolamine (didodecanoyl, n-C12:0) | cytosol | 4.1.1.65 | SEEG9184_RS22190 | -
LPLIPAL1A120: Lysophospholipase L1 (2-acylglycerophosphotidate, n-C12:0) | 1-acyl-sn-glycerol 3-phosphate(2-) + H2O -> laurate + Glycerol 3-phosphate + H+ | cytosol | 3.1.1.5 | WP_000487682.1 or SEEG9184_RS03635 | -
G3PAT140: glycerol-3-phosphate acyltransferase (C14:0) | Glycerol 3-phosphate + Myristoyl-ACP (n-C14:0ACP) -> 1-tetradecanoyl-sn-glycerol 3-phosphate + acyl carrier protein | cytosol | 2.3.1.15 | (SEEG9184_RS22760 or WP_001272784.1) or (SEEG9184_RS10950 and SEEG9184_RS04760) | -
AGPAT140: 1-tetradecanoyl-sn-glycerol 3-phosphate O-acyltransferase (n-C14:0) | 1-tetradecanoyl-sn-glycerol 3-phosphate + Myristoyl-ACP (n-C14:0ACP) -> acyl carrier protein + 1,2-ditetradecanoyl-sn-glycerol 3-phosphate | cytosol | 2.3.1.51 | WP_000965730.1 or SEEG9184_RS04940 | -
LPLIPAL1A140: Lysophospholipase L1 (2-acylglycerophosphotidate, n-C14:0) | 1-tetradecanoyl-sn-glycerol 3-phosphate + H2O -> Glycerol 3-phosphate + H+ + tetradecanoate (n-C14:0) | cytosol | 3.1.1.5 | SEEG9184_RS03635 or WP_000487682.1 | -
G3PAT141: glycerol-3-phosphate acyltransferase (C14:1) | Glycerol 3-phosphate + cis-tetradec-7-enoyl-[acyl-carrier protein] (n-C14:1) -> 1-tetradec-7-enoyl-sn-glycerol 3-phosphate + acyl carrier protein | cytosol | 2.3.1.15 | (SEEG9184_RS22760 or WP_001272784.1) or (SEEG9184_RS04760 and SEEG9184_RS10950) | -
AGPAT141: 1-tetradec-7-enoyl-sn-glycerol 3-phosphate O-acyltransferase (n-C14:1) | 1-tetradec-7-enoyl-sn-glycerol 3-phosphate + cis-tetradec-7-enoyl-[acyl-carrier protein] (n-C14:1) -> acyl carrier protein + 1,2-ditetradec-7-enoyl-sn-glycerol 3-phosphate | cytosol | 2.3.1.51 | WP_000965730.1 or SEEG9184_RS04940 | -
DASYN141: CDP-diacylglycerol synthetase (n-C14:1) | CTP + H+ + 1,2-ditetradec-7-enoyl-sn-glycerol 3-phosphate -> CDP-1,2-ditetradec-7-enoylglycerol + Diphosphate | cytosol | 2.7.7.41 | SEEG9184_RS19755 or WP_000922422.1 | -
CDAPPA141: CDP-Diacylglycerol pyrophostatase (n-C14:1) | CDP-1,2-ditetradec-7-enoylglycerol + H2O -> CMP + 2 H+ + 1,2-ditetradec-7-enoyl-sn-glycerol 3-phosphate | cytosol | 3.6.1.26 | SEEG9184_RS02920 or WP_000750762.1 | -
PGSA141: Phosphatidylglycerol synthase (n-C14:1) | CDP-1,2-ditetradec-7-enoylglycerol + Glycerol 3-phosphate -> CMP + H+ + Phosphatidylglycerophosphate (ditetradec-7-enoyl, n-C14:1) | cytosol | 2.7.8.5 | SEEG9184_RS15230 or WP_001160192.1 | -
PGPP141: phosphatidylglycerol phosphate phosphatase (n-C14:1) | H2O + Phosphatidylglycerophosphate (ditetradec-7-enoyl, n-C14:1) -> Phosphatidylglycerol (ditetradec-7-enoyl, n-C14:1) + phosphate | cytosol | 3.1.3.27 | (SEEG9184_RS18680 or WP_000154063.1) or (SEEG9184_RS13690 or WP_000948652.1) | -
PSSA141: Phosphatidylserine syntase (n-C14:1) | CDP-1,2-ditetradec-7-enoylglycerol + L-serine -> CMP + H+ + phosphatidylserine (ditetradec-7-enoyl, n-C14:1) | cytosol | 2.7.8.8 | SEEG9184_RS07310 | -
PSD141: Phosphatidylserine decarboxylase (n-C14:1) | H+ + phosphatidylserine (ditetradec-7-enoyl, n-C14:1) -> CO2 + phosphatidylethanolamine (ditetradec-7-enoyl, n-C14:1) | cytosol | 4.1.1.65 | SEEG9184_RS22190 | -
LPLIPAL1A141: Lysophospholipase L1 (2-acylglycerophosphotidate, n-C14:1) | 1-tetradec-7-enoyl-sn-glycerol 3-phosphate + H2O -> Glycerol 3-phosphate + H+ + tetradecenoate (n-C14:1) | cytosol | 3.1.1.5 | WP_000487682.1 or SEEG9184_RS03635 | -
G3PAT160: glycerol-3-phosphate acyltransferase (C16:0) | Glycerol 3-phosphate + Palmitoyl-ACP (n-C16:0ACP) -> 1-hexadecanoyl-sn-glycerol 3-phosphate + acyl carrier protein | cytosol | 2.3.1.15 | (SEEG9184_RS22760 or WP_001272784.1) or (SEEG9184_RS10950 and SEEG9184_RS04760) | -
ACOAAGPAT160: palmitoyl-1-acylglycerol-3-phosphate O-acyltransferase | 1-hexadecanoyl-sn-glycerol 3-phosphate + Palmitoyl-CoA (n-C16:0CoA) -> CoA + 1,2-dihexadecanoyl-sn-glycerol 3-phosphate | cytosol | 2.3.1.51 | SEEG9184_RS04940 or WP_000965730.1 | -
DASYN160: CDP-diacylglycerol synthetase (n-C16:0) | CTP + H+ + 1,2-dihexadecanoyl-sn-glycerol 3-phosphate -> CDP-1,2-dihexadecanoylglycerol + Diphosphate | cytosol | 2.7.7.41 | WP_000922422.1 or SEEG9184_RS19755 | -
CDAPPA160: CDP-Diacylglycerol pyrophostatase (n-C16:0) | CDP-1,2-dihexadecanoylglycerol + H2O -> CMP + 2 H+ + 1,2-dihexadecanoyl-sn-glycerol 3-phosphate | cytosol | 3.6.1.26 | WP_000750762.1 or SEEG9184_RS02920 | -
PGSA160: Phosphatidylglycerol synthase (n-C16:0) | CDP-1,2-dihexadecanoylglycerol + Glycerol 3-phosphate -> CMP + H+ + Phosphatidylglycerophosphate (dihexadecanoyl, n-C16:0) | cytosol | 2.7.8.5 | WP_001160192.1 or SEEG9184_RS15230 | -
PGPP160: phosphatidylglycerol phosphate phosphatase (n-C16:0) | H2O + Phosphatidylglycerophosphate (dihexadecanoyl, n-C16:0) -> Phosphatidylglycerol (dihexadecanoyl, n-C16:0) + phosphate | cytosol | 3.1.3.27 | (WP_000154063.1 or SEEG9184_RS18680) or (WP_000948652.1 or SEEG9184_RS13690) | -
PSSA160: Phosphatidylserine syntase (n-C16:0) | CDP-1,2-dihexadecanoylglycerol + L-serine -> CMP + H+ + phosphatidylserine (dihexadecanoyl, n-C16:0) | cytosol | 2.7.8.8 | SEEG9184_RS07310 | -
PSD160: Phosphatidylserine decarboxylase (n-C16:0) | H+ + phosphatidylserine (dihexadecanoyl, n-C16:0) -> CO2 + phosphatidylethanolamine (dihexadecanoyl, n-C16:0) | cytosol | 4.1.1.65 | SEEG9184_RS22190 | -
AGPAT160: 1-hexadecanoyl-sn-glycerol 3-phosphate O-acyltransferase (n-C16:0) | 1-hexadecanoyl-sn-glycerol 3-phosphate + Palmitoyl-ACP (n-C16:0ACP) -> acyl carrier protein + 1,2-dihexadecanoyl-sn-glycerol 3-phosphate | cytosol | 2.3.1.51 | WP_000965730.1 or SEEG9184_RS04940 | -
LPLIPAL1A160: Lysophospholipase L1 (2-acylglycerophosphotidate, n-C16:0) | 1-hexadecanoyl-sn-glycerol 3-phosphate + H2O -> Glycerol 3-phosphate + H+ + Hexadecanoate (n-C16:0) | cytosol | 3.1.1.5 | WP_000487682.1 or SEEG9184_RS03635 | -
G3PAT161: glycerol-3-phosphate acyltransferase (C16:1) | Glycerol 3-phosphate + cis-hexadec-9-enoyl-[acyl-carrier protein] (n-C16:1) -> 1-hexadec-9-enoyl-sn-glycerol 3-phosphate + acyl carrier protein | cytosol | 2.3.1.15 | (WP_001272784.1 or SEEG9184_RS22760) or (SEEG9184_RS04760 and SEEG9184_RS10950) | -
AGPAT161: 1-hexadec-7-enoyl-sn-glycerol 3-phosphate O-acyltransferase (n-C16:1) | 1-hexadec-9-enoyl-sn-glycerol 3-phosphate + cis-hexadec-9-enoyl-[acyl-carrier protein] (n-C16:1) -> acyl carrier protein + 1,2-dihexadec-9-enoyl-sn-glycerol 3-phosphate | cytosol | 2.3.1.51 | WP_000965730.1 or SEEG9184_RS04940 | -
DASYN161: CDP-diacylglycerol synthetase (n-C16:1) | CTP + H+ + 1,2-dihexadec-9-enoyl-sn-glycerol 3-phosphate -> CDP-1,2-dihexadec-9-enoylglycerol + Diphosphate | cytosol | 2.7.7.41 | WP_000922422.1 or SEEG9184_RS19755 | -
CDAPPA161: CDP-Diacylglycerol pyrophostatase (n-C16:1) | CDP-1,2-dihexadec-9-enoylglycerol + H2O -> CMP + 2 H+ + 1,2-dihexadec-9-enoyl-sn-glycerol 3-phosphate | cytosol | 3.6.1.26 | SEEG9184_RS02920 or WP_000750762.1 | -
PGSA161: Phosphatidylglycerol synthase (n-C16:1) | CDP-1,2-dihexadec-9-enoylglycerol + Glycerol 3-phosphate -> CMP + H+ + Phosphatidylglycerophosphate (dihexadec-9-enoyl, n-C16:1) | cytosol | 2.7.8.5 | WP_001160192.1 or SEEG9184_RS15230 | -
PGPP161: phosphatidylglycerol phosphate phosphatase (n-C16:1) | H2O + Phosphatidylglycerophosphate (dihexadec-9-enoyl, n-C16:1) -> Phosphatidylglycerol (dihexadec-9-enoyl, n-C16:1) + phosphate | cytosol | 3.1.3.27 | (WP_000154063.1 or SEEG9184_RS18680) or (SEEG9184_RS13690 or WP_000948652.1) | -
PSSA161: Phosphatidylserine syntase (n-C16:1) | CDP-1,2-dihexadec-9-enoylglycerol + L-serine -> CMP + H+ + phosphatidylserine (dihexadec-9-enoyl, n-C16:1) | cytosol | 2.7.8.8 | SEEG9184_RS07310 | -
PSD161: Phosphatidylserine decarboxylase (n-C16:1) | H+ + phosphatidylserine (dihexadec-9-enoyl, n-C16:1) -> CO2 + phosphatidylethanolamine (dihexadec-9enoyl, n-C16:1) | cytosol | 4.1.1.65 | SEEG9184_RS22190 | -
LPLIPAL1A161: Lysophospholipase L1 (2-acylglycerophosphotidate, n-C16:1) | 1-hexadec-9-enoyl-sn-glycerol 3-phosphate + H2O -> Glycerol 3-phosphate + H+ + Hexadecenoate (n-C16:1) | cytosol | 3.1.1.5 | SEEG9184_RS03635 or WP_000487682.1 | -
G3PAT180: glycerol-3-phosphate acyltransferase (C18:0) | Glycerol 3-phosphate + Octadecanoyl-ACP (n-C18:0ACP) -> 1-octadecanoyl-sn-glycerol 3-phosphate + acyl carrier protein | cytosol | 2.3.1.15 | (WP_001272784.1 or SEEG9184_RS22760) or (SEEG9184_RS10950 and SEEG9184_RS04760) | -
ACOAAGPAT180: stearoyl-1-acylglycerol-3-phosphate O-acyltransferase | 1-octadecanoyl-sn-glycerol 3-phosphate + Stearoyl-CoA (n-C18:0CoA) -> CoA + 1,2-dioctadecanoyl-sn-glycerol 3-phosphate | cytosol | 2.3.1.51 | WP_000965730.1 or SEEG9184_RS04940 | -
DASYN180: CDP-diacylglycerol synthetase (n-C18:0) | CTP + H+ + 1,2-dioctadecanoyl-sn-glycerol 3-phosphate -> CDP-1,2-dioctadecanoylglycerol + Diphosphate | cytosol | 2.7.7.41 | SEEG9184_RS19755 or WP_000922422.1 | -
CDAPPA180: CDP-Diacylglycerol pyrophostatase (n-C18:0) | CDP-1,2-dioctadecanoylglycerol + H2O -> CMP + 2 H+ + 1,2-dioctadecanoyl-sn-glycerol 3-phosphate | cytosol | 3.6.1.26 | SEEG9184_RS02920 or WP_000750762.1 | -
PGSA180: Phosphatidylglycerol synthase (n-C18:0) | CDP-1,2-dioctadecanoylglycerol + Glycerol 3-phosphate -> CMP + H+ + Phosphatidylglycerophosphate (dioctadecanoyl, n-C18:0) | cytosol | 2.7.8.5 | SEEG9184_RS15230 or WP_001160192.1 | -
PGPP180: phosphatidylglycerol phosphate phosphatase (n-C18:0) | H2O + Phosphatidylglycerophosphate (dioctadecanoyl, n-C18:0) -> Phosphatidylglycerol (dioctadecanoyl, n-C18:0) + phosphate | cytosol | 3.1.3.27 | (SEEG9184_RS18680 or WP_000154063.1) or (WP_000948652.1 or SEEG9184_RS13690) | -
PSSA180: Phosphatidylserine syntase (n-C18:0) | CDP-1,2-dioctadecanoylglycerol + L-serine -> CMP + H+ + phosphatidylserine (dioctadecanoyl, n-C18:0) | cytosol | 2.7.8.8 | SEEG9184_RS07310 | -
PSD180: Phosphatidylserine decarboxylase (n-C18:0) | H+ + phosphatidylserine (dioctadecanoyl, n-C18:0) -> CO2 + phosphatidylethanolamine (dioctadecanoyl, n-C18:0) | cytosol | 4.1.1.65 | SEEG9184_RS22190 | -
AGPAT180: 1-octadecanoyl-sn-glycerol 3-phosphate O-acyltransferase (n-C18:0) | 1-octadecanoyl-sn-glycerol 3-phosphate + Octadecanoyl-ACP (n-C18:0ACP) -> acyl carrier protein + 1,2-dioctadecanoyl-sn-glycerol 3-phosphate | cytosol | 2.3.1.51 | SEEG9184_RS04940 or WP_000965730.1 | -
LPLIPAL1A180: Lysophospholipase L1 (2-acylglycerophosphotidate, n-C18:0) | 1-octadecanoyl-sn-glycerol 3-phosphate + H2O -> Glycerol 3-phosphate + H+ + octadecanoate (n-C18:0) | cytosol | 3.1.1.5 | WP_000487682.1 or SEEG9184_RS03635 | -
G3PAT181: glycerol-3-phosphate acyltransferase (C18:1) | Glycerol 3-phosphate + cis-octadec-11-enoyl-[acyl-carrier protein] (n-C18:1) -> 1-octadec-11-enoyl-sn-glycerol 3-phosphate + acyl carrier protein | cytosol | 2.3.1.15 | (SEEG9184_RS22760 or WP_001272784.1) or (SEEG9184_RS04760 and SEEG9184_RS10950) | -
AGPAT181: 1-octadec-7-enoyl-sn-glycerol 3-phosphate O-acyltransferase (n-C18:1) | 1-octadec-11-enoyl-sn-glycerol 3-phosphate + cis-octadec-11-enoyl-[acyl-carrier protein] (n-C18:1) -> acyl carrier protein + 1,2-dioctadec-11-enoyl-sn-glycerol 3-phosphate | cytosol | 2.3.1.51 | SEEG9184_RS04940 or WP_000965730.1 | -
DASYN181: CDP-diacylglycerol synthetase (n-C18:1) | CTP + H+ + 1,2-dioctadec-11-enoyl-sn-glycerol 3-phosphate -> CDP-1,2-dioctadec-11-enoylglycerol + Diphosphate | cytosol | 2.7.7.41 | SEEG9184_RS19755 or WP_000922422.1 | -
CDAPPA181: CDP-Diacylglycerol pyrophostatase (n-C18:1) | CDP-1,2-dioctadec-11-enoylglycerol + H2O -> CMP + 2 H+ + 1,2-dioctadec-11-enoyl-sn-glycerol 3-phosphate | cytosol | 3.6.1.26 | WP_000750762.1 or SEEG9184_RS02920 | -
PGSA181: Phosphatidylglycerol synthase (n-C18:1) | CDP-1,2-dioctadec-11-enoylglycerol + Glycerol 3-phosphate -> CMP + H+ + Phosphatidylglycerophosphate (dioctadec-11-enoyl, n-C18:1) | cytosol | 2.7.8.5 | SEEG9184_RS15230 or WP_001160192.1 | -
PGPP181: phosphatidylglycerol phosphate phosphatase (n-C18:1) | H2O + Phosphatidylglycerophosphate (dioctadec-11-enoyl, n-C18:1) -> Phosphatidylglycerol (dioctadec-11-enoyl, n-C18:1) + phosphate | cytosol | 3.1.3.27 | (WP_000154063.1 or SEEG9184_RS18680) or (SEEG9184_RS13690 or WP_000948652.1) | -
PSSA181: Phosphatidylserine syntase (n-C18:1) | CDP-1,2-dioctadec-11-enoylglycerol + L-serine -> CMP + H+ + phosphatidylserine (dioctadec-11-enoyl, n-C18:1) | cytosol | 2.7.8.8 | SEEG9184_RS07310 | -
PSD181: Phosphatidylserine decarboxylase (n-C18:1) | H+ + phosphatidylserine (dioctadec-11-enoyl, n-C18:1) -> CO2 + phosphatidylethanolamine (dioctadec-11-enoyl, n-C18:1) | cytosol | 4.1.1.65 | SEEG9184_RS22190 | -
LPLIPAL1A181: Lysophospholipase L1 (2-acylglycerophosphotidate, n-C18:1) | 1-octadec-11-enoyl-sn-glycerol 3-phosphate + H2O -> Glycerol 3-phosphate + H+ + octadecenoate (n-C18:1) | cytosol | 3.1.1.5 | WP_000487682.1 or SEEG9184_RS03635 | -
G3PATAI15: anteisopentadecanoyl-glycerol-3-phosphate O-acyltransferase | fa4coa,Anteiso-C15:0 CoA Anteisopentadecanoyl-CoA + Glycerol 3-phosphate + H+ -> 1-anteisopentadecanoyl-sn-glycerol 3-phosphate (12-methyl-tetradecanoyl, anteiso-C15) + CoA | cytosol | 2.3.1.15 | (WP_001272784.1 or SEEG9184_RS22760) or (SEEG9184_RS10950 and SEEG9184_RS04760) | -
ACOAAGPATAI15: anteisopentadecanoyl-1-acylglycerol-3-phosphate O-acyltransferase | 1-anteisopentadecanoyl-sn-glycerol 3-phosphate (12-methyl-tetradecanoyl, anteiso-C15) + fa4coa,Anteiso-C15:0 CoA Anteisopentadecanoyl-CoA -> CoA + H+ + 1,2-dianteisopentadecanoyl-sn-glycerol 3-phosphate (12-methyl-tetradecanoyl, anteiso-C15) | cytosol | 2.3.1.51 | WP_000965730.1 or SEEG9184_RS04940 | -
DASYNAI15: anteisopentadecanoyl-phosphatidate cytidylyltransferase | CTP + H+ + 1,2-dianteisopentadecanoyl-sn-glycerol 3-phosphate (12-methyl-tetradecanoyl, anteiso-C15) -> CDP-1,2-dianteisopentadecanoylglycerol (12-methyl-tetradecanoyl, anteiso-C15) + Diphosphate | cytosol | 2.7.7.41 | SEEG9184_RS19755 or WP_000922422.1 | -
PGSAAI15: anteisopentadecanoyl-CDPdiacylglycerolsn-glycerol-3-phosphate 3-phosphatidyltransferase | CDP-1,2-dianteisopentadecanoylglycerol (12-methyl-tetradecanoyl, anteiso-C15) + Glycerol 3-phosphate -> CMP + H+ + Phosphatidylglycerophosphate (12-methyl-tetradecanoyl, anteiso-C15) | cytosol | 2.7.8.5 | WP_001160192.1 or SEEG9184_RS15230 | -
PGPPAI15: anteisopentadecanoyl-Phosphatidylglycerophosphate phosphohydrolase | H2O + Phosphatidylglycerophosphate (12-methyl-tetradecanoyl, anteiso-C15) -> Phosphatidylglycerol (12-methyl-tetradecanoyl, anteiso-C15) + phosphate | cytosol | 3.1.3.27 | (WP_000154063.1 or SEEG9184_RS18680) or (WP_000948652.1 or SEEG9184_RS13690) | -
PSSAAI15: anteisopentadecanoyl-CDPdiacylglycerol-serine O-phosphatidyltransferase | CDP-1,2-dianteisopentadecanoylglycerol (12-methyl-tetradecanoyl, anteiso-C15) + L-serine -> CMP + H+ + Phosphatidylserine (12-methyl-tetradecanoyl, anteiso-C15) | cytosol | 2.7.8.8 | SEEG9184_RS07310 | -
PSDAI15: anteisopentadecanoyl-phosphatidylserine decarboxylase | H+ + Phosphatidylserine (12-methyl-tetradecanoyl, anteiso-C15) -> CO2 + Phosphatidylethanolamine (12-methyl-tetradecanoyl, anteiso-C15) | cytosol | 4.1.1.65 | SEEG9184_RS22190 | -
G3PATAI17: anteisoheptadecanoyl-glycerol-3-phosphate O-acyltransferase | fa12coa,Anteiso-C17:0 CoA Anteisoheptadecanoyl-CoA + Glycerol 3-phosphate -> 1-anteisoheptadecanoyl-sn-glycerol 3-phosphate (14-methyl-hexadecanoyl, anteiso-C17) + CoA | cytosol | 2.3.1.15 | (SEEG9184_RS22760 or WP_001272784.1) or (SEEG9184_RS10950 and SEEG9184_RS04760) | -
ACOAAGPATAI17: anteisoheptadecanoyl-1-acylglycerol-3-phosphate O-acyltransferase | 1-anteisoheptadecanoyl-sn-glycerol 3-phosphate (14-methyl-hexadecanoyl, anteiso-C17) + fa12coa,Anteiso-C17:0 CoA Anteisoheptadecanoyl-CoA -> CoA + 1,2-dianteisoheptadecanoyl-sn-glycerol 3-phosphate (14-methyl-hexadecanoyl, anteiso-C17) | cytosol | 2.3.1.51 | WP_000965730.1 or SEEG9184_RS04940 | -
DASYNAI17: anteisoheptadecanoyl-phosphatidate cytidylyltransferase | CTP + H+ + 1,2-dianteisoheptadecanoyl-sn-glycerol 3-phosphate (14-methyl-hexadecanoyl, anteiso-C17) -> CDP-1,2-dianteisoheptadecanoylglycerol (14-methyl-hexadecanoyl, anteiso-C17) + Diphosphate | cytosol | 2.7.7.41 | SEEG9184_RS19755 or WP_000922422.1 | -
PGSAAI17: anteisoheptadecanoyl-CDPdiacylglycerolsn-glycerol-3-phosphate 3-phosphatidyltransferase | CDP-1,2-dianteisoheptadecanoylglycerol (14-methyl-hexadecanoyl, anteiso-C17) + Glycerol 3-phosphate -> CMP + H+ + Phosphatidylglycerophosphate (14-methyl-hexadecanoyl, anteiso-C17) | cytosol | 2.7.8.5 | WP_001160192.1 or SEEG9184_RS15230 | -
PGPPAI17: anteisoheptadecanoyl-Phosphatidylglycerophosphate phosphohydrolase | H2O + Phosphatidylglycerophosphate (14-methyl-hexadecanoyl, anteiso-C17) -> Phosphatidylglycerol (14-methyl-hexadecanoyl, anteiso-C17) + phosphate | cytosol | 3.1.3.27 | (SEEG9184_RS18680 or WP_000154063.1) or (WP_000948652.1 or SEEG9184_RS13690) | -
PSSAAI17: anteisoheptadecanoyl-CDPdiacylglycerol-serine O-phosphatidyltransferase | CDP-1,2-dianteisoheptadecanoylglycerol (14-methyl-hexadecanoyl, anteiso-C17) + L-serine -> CMP + H+ + Phosphatidylserine (14-methyl-hexadecanoyl, anteiso-C17) | cytosol | 2.7.8.8 | SEEG9184_RS07310 | -